One subsystem of Path2Models BMID000000142486, a genome-scale metabolic model of Helicobacter pylori (strain 51): 16 reactions and 15 genes.
The model assigns no subsystems; reactions are grouped by the KEGG pathway of their KEGG reaction, so a group may be only a fragment of its pathway. Arrows are two-way because the pipeline did not curate directions.

- D-fructofuranose 1,6-bisphosphate(4-) <=> D-glyceraldehyde 3-phosphate + glycerone phosphate in the intracellular. D-fructose-1,6-bisphosphate D-glyceraldehyde-3-phosphate-lyase (glycerone-phosphate-forming) (EC 4.1.2.13), encoded by KHP_0173.
- H2O + D-fructofuranose 1,6-bisphosphate(4-) <=> beta-D-fructofuranose 6-phosphate(2-) + phosphate in the intracellular. D-Fructose-1,6-bisphosphate 1-phosphohydrolase (EC 3.1.3.11), encoded by KHP_1402.
- H(+) + D-fructofuranose 1,6-bisphosphate(4-) + ADP <=> ATP + beta-D-fructofuranose 6-phosphate(2-) in the intracellular. ATP:D-fructose-6-phosphate 1-phosphotransferase (EC 2.7.1.11), encoded by KHP_1402.
- H(+) + CO(2) + reduced ferredoxin + acetyl-CoA(4-) <=> CoA + oxidized ferredoxin + pyruvate in the intracellular. pyruvate:ferredoxin 2-oxidoreductase (CoA-acetylating) (EC 1.2.7.-, 1.2.7.1), encoded by KHP_1009 or KHP_1010 or KHP_1011 or KHP_1012.
- H2O + pyruvate + ATP <=> 2 H(+) + AMP + phosphoenolpyruvate + phosphate in the intracellular. ATP:pyruvate,water phosphotransferase (EC 2.7.9.2), encoded by KHP_0121.
- H2O + phosphoenolpyruvate <=> 2-phospho-D-glycerate in the intracellular. 2-phospho-D-glycerate hydro-lyase (phosphoenolpyruvate-forming) (EC 4.2.1.11), encoded by KHP_0153.
- 3-phospho-D-glycerate <=> 2-phospho-D-glycerate in the intracellular. 2-Phospho-D-glycerate 2,3-phosphomutase (EC 5.4.2.1, 5.4.2.4), encoded by KHP_0907.
- diphosphate(3-) + AMP + acetyl-CoA(4-) <=> CoA + acetate + ATP in the intracellular. Acetate:CoA ligase (AMP-forming) (EC 6.2.1.1), encoded by KHP_0390.
- H(+) + NADH(2-) + 3-phospho-hydroxypyruvate <=> 3-phospho-D-glycerate + NAD(+) in the intracellular. 3-Phospho-D-glycerate:NAD+ 2-oxidoreductase (EC 1.1.1.95), encoded by KHP_0959.
- H(+) + NADH(2-) + formaldehyde <=> methanol + NAD(+) in the intracellular. methanol:NAD+ oxidoreductase (EC 1.1.1.244), encoded by KHP_0449 or KHP_0457.
- hydrogen peroxide + formaldehyde <=> methanol + dioxygen in the intracellular. Methanol:oxygen oxidereductase (EC 1.1.3.13), encoded by KHP_0449 or KHP_0457.
- 2 H(+) + 2 ferrocytochrome c + formaldehyde <=> methanol + 2 ferricytochrome c in the intracellular. methanol:ferricytochrome-c oxidoreductase (EC 1.1.2.7), encoded by KHP_0449 or KHP_0457.
- H2O + O-phospho-L-serine <=> L-serine + phosphate in the intracellular. O-phospho-L-serine phosphohydrolase (EC 3.1.3.2, 3.1.3.26, 3.1.3.3, 3.1.3.8), encoded by KHP_0669.
- (6R)-5,10-methylenetetrahydrofolate + H2O + glycine <=> L-serine + (6S)-5,6,7,8-tetrahydrofolate in the intracellular. 5,10-Methylenetetrahydrofolate:glycine hydroxymethyltransferase (EC 2.1.2.1), encoded by KHP_0182.
- H2O + glycine + 5,10-methylenetetrahydromethanopterin(3-) <=> L-serine + 5,6,7,8-tetrahydromethanopterin(3-) in the intracellular. 5,10-methylenetetrahydromethanopterin:glycine hydroxymethyltransferase (EC 2.1.2.-, 2.1.2.1), encoded by KHP_0182.
- L-serine + glyoxylate <=> glycine + 3-hydroxypyruvate in the intracellular. L-Serine:glyoxylate aminotransferase (EC 2.6.1.45), encoded by KHP_0182.

Genes: KHP_0173, KHP_0153, KHP_0907, KHP_1402, KHP_1009, KHP_1010, KHP_1011, KHP_1012, KHP_0390, KHP_0959, KHP_0669, KHP_0182, KHP_0121, KHP_0449, KHP_0457

Subsystem: Methane metabolism